One subsystem of EMBL GEMs Rickettsia tamurae, a genome-scale metabolic model of Rickettsia tamurae: 10 reactions and 10 genes.
The model file names no subsystems; reactions are grouped by the subsystem or pathway that their identifiers have in BiGG, VMH, KEGG or MetaCyc, so a group may be only a fragment of its pathway.

- 2-Demethylmenaquinol 8 [cytosol] + Dimethyl sulfoxide [extracellular space] => 2-Demethylmenaquinone 8 [cytosol] + Dimethyl sulfide [extracellular space] + H2O [extracellular space]. Dimethyl sulfoxide reductase (Demethylmenaquinol 8), no gene assigned.
- H+ + NADH + Ubiquinone-8 => NAD+ + Ubiquinol-8 in the cytosol. NADH dehydrogenase (ubiquinone-8 ), encoded by WP_032138743.1.
- NAD+ + NADPH => NADH + NADP+ in the cytosol. NAD transhydrogenase (EC 1.6.1.3), encoded by WP_032139167.1 and WP_032139290.1.
- NADH [cytosol] + NADP+ [cytosol] + 2 H+ [extracellular space] => 2 H+ [cytosol] + NAD+ [cytosol] + NADPH [cytosol]. NAD(P) transhydrogenase (EC 1.6.1.1), encoded by WP_032139167.1 and WP_032139290.1.
- NADH [cytosol] + NADP+ [cytosol] + 2 H+ [periplasm] => 2 H+ [cytosol] + NAD+ [cytosol] + NADPH [cytosol]. NAD(P) transhydrogenase (periplasm) (EC 1.6.1.1), encoded by WP_032139167.1 and WP_032139290.1.
- H+ + NADPH + Oxidized thioredoxin => NADP+ + Reduced thioredoxin in the cytosol. Thioredoxin reductase (NADPH) (EC 1.8.1.9), encoded by WP_032138596.1 or WP_032138609.1 or (WP_032138596.1 and WP_032139203.1).
- Menaquinol 8 [cytosol] + Trithionate [periplasm] => 4 H+ [cytosol] + Menaquinone 8 [cytosol] + Sulfite [periplasm] + Thiosulfate [periplasm]. Trithionate Reductase, no gene assigned.
- Menaquinol 8 [cytosol] + 2 H+ [periplasm] + Thiosulfate [periplasm] => 2 H+ [cytosol] + Menaquinone 8 [cytosol] + Hydrogen sulfide [periplasm] + Sulfite [periplasm]. Thiosulfate Dehydrogenase menaquinone 8  periplasm, no gene assigned.
- 0.5 O2 + 2 Ferrocytochrome c C42H53FeN8O6S2 => H2O + 2 Ferricytochrome c in the cytosol. CYO1b, encoded by WP_008580370.1 and WP_032139404.1 and WP_032139644.1 and WP_032139645.1.
- 2 H+ [cytosol] + Ubiquinol-8 [cytosol] + 2 Ferricytochrome c [cytosol] => Ubiquinone-8 [cytosol] + 2 H+ [periplasm] + 2 Ferrocytochrome c C42H53FeN8O6S2 [cytosol]. CYO1 KT, no gene assigned.

Subsystem: Oxidative Phosphorylation